Path2Models BMID000000141459: Reactions with no subsystem (part 6 of 6)
Organism: Escherichia coli O111:H- (strain 11128 / EHEC)
905 reactions and 654 genes.

- H(+) + UDP-N-acetylmuramoyl-L-alanyl-gamma-D-glutamyl-L-lysyl-D-alanyl-D-alanine(3-) + ADP + phosphate ⇌ ATP + D-alanyl-D-alanine + UDP-N-acetylmuramoyl-L-alanyl-D-gamma-glutamyl-L-lysine(3-) in the intracellular. MNXR26369_i (EC 6.3.2.10), encoded by MetaCyc_GJCW_90_MONOMER.
- H2O + L-alanyl-gamma-D-glutamyl-meso-diaminopimelate-D-alanine ⇌ L-alanyl-gamma-D-glutamyl-meso-diaminopimelate + D-alanine zwitterion in the intracellular. MNXR26737_i (EC 3.4.17.13), encoded by MetaCyc_GJCW_1567_MONOMER.
- L-alanyl-D-glutamate + meso-2,6-diaminopimelic acid dizwitterion ⇌ L-alanyl-gamma-D-glutamyl-meso-diaminopimelate + H2O in the intracellular. MNXR26670_i, encoded by MetaCyc_GJCW_1762_MONOMER.
- 4 H2O + 2 a peptidoglycan dimer (mycobacteria) ⇌ H(+) + a peptidoglycan with D,D cross-links (mycobacteria) + 4 D-alanine zwitterion + ω, mono-trans,octa-cis-decaprenyl diphosphate in the intracellular. MNXR21182_i, no gene assigned.
- H(+) + ω, mono-trans,octa-cis-decaprenyl diphosphate + a peptidoglycan dimer (mycobacteria) ⇌ 2 N-acetylglucosamine--N-acetylmuramyl-(pentapeptide) pyrophosphoryl-decaprenol in the intracellular. MNXR21372_i (EC 2.4.1.-), no gene assigned.
- 4 H2O + 2 a peptidoglycan dimer (mycobacteria) ⇌ H(+) + a peptidoglycan with L,D cross-links (mycobacteria) + 4 D-alanine zwitterion + ω, mono-trans,octa-cis-decaprenyl diphosphate in the intracellular. MNXR21181_i, no gene assigned.
- H(+) + a peptidoglycan dimer (meso-diaminopimelate containing) + Undecaprenyl diphosphate ⇌ 2 N-acetylmuramoyl-L-alanyl-D-glutamyl-meso-2,6-diaminopimelyl-D-alanyl-D-alanine-diphosphoundecaprenyl-N-acetylglucosamine in the intracellular. MNXR63920_i (EC 2.4.1.129), encoded by MetaCyc_GJCW_4174_MONOMER.
- undecaprenyldiphosphonato-N-acetyl-(N-acetylglucosaminyl)muramoyl-L-alanyl-gamma-D-glutamyl-L-lysyl-D-alanyl-D-alanine + peptidoglycan ⇌ peptidoglycan + Undecaprenyl diphosphate in the intracellular. MNXR61525_i (EC 2.4.1.129), no gene assigned.
- H2O + peptidoglycan ⇌ N-acetyl-D-glucosamine + a peptidoglycan with cleaved N-acetyl-glucosamine in the intracellular. MNXR61699_i (EC 3.2.1.17), encoded by MetaCyc_GJCW_1398_MONOMER.
- H2O + beta-D-GlcpNAc-(1->4)-beta-D-GlcpNAc-(1->4)-beta-D-GlcpNAc ⇌ N-acetyl-D-glucosamine + N,N'-diacetylchitobiose in the intracellular. MNXR62645_i (EC 3.2.1.52), encoded by MetaCyc_GJCW_1426_MONOMER.
- H2O + [tRNAArg2]-adenosine34 ⇌ NH4(+) + [tRNAArg2]-inosine34 in the intracellular. MNXR24109_i (EC 3.5.4.-), encoded by MetaCyc_GJCW_3390_MONOMER.
- H(+) + NH4(+) ⇌ NH4(+) in the intracellular. MNXR24226_i, no gene assigned.
- H(+) + pyruvate + isothiocyanic acid ⇌ H(+) + 3-mercaptopyruvate + hydrogen cyanide in the intracellular. 3-mercaptopyruvate:cyanide sulfurtransferase (EC 2.8.1.2), encoded by MetaCyc_GJCW_3348_MONOMER.
- pyruvate + N-acetyl-alpha-D-mannosamine ⇌ N-acetylneuraminate in the intracellular. MNXR61854_i (EC 4.1.3.3), encoded by MetaCyc_GJCW_4187_MONOMER.
- H2O + cis-aconitate(3-) ⇌ D-threo-isocitrate(3-) in the intracellular. MNXR444_i (EC 4.2.1.3), no gene assigned.
- citrate ⇌ D-threo-isocitrate(3-) in the intracellular. RXN-14047, encoded by MetaCyc_GJCW_120_MONOMER or MetaCyc_GJCW_1708_MONOMER.
- 2 a biotinylated [BCCP monomer] ⇌ a biotinylated [BCCP dimer] in the intracellular. MNXR22800_i, no gene assigned.
- acetoacetate + butanoyl-CoA ⇌ butyrate + acetoacetyl-CoA in the intracellular. MNXR61623_i (EC 2.8.3.9), no gene assigned.
- H2O + a trans-2-enoyl-CoA ⇌ a (3R)-3-hydroxyacyl-CoA in the intracellular. MNXR22911_i (EC 4.2.1.119), encoded by MetaCyc_GJCW_1835_MONOMER or MetaCyc_GJCW_4839_MONOMER.
- a cis-2-enoyl-CoA + H2O ⇌ a (3R)-3-hydroxyacyl-CoA in the intracellular. MNXR22956_i (EC 4.2.1.17), encoded by MetaCyc_GJCW_1835_MONOMER or MetaCyc_GJCW_4839_MONOMER.
- a trans-2-enoyl-CoA ⇌ a trans-3-enoyl-CoA in the intracellular. MNXR22955_i (EC 5.3.3.8), encoded by MetaCyc_GJCW_4839_MONOMER.
- a cis-3-enoyl-CoA ⇌ a trans-2-enoyl-CoA in the intracellular. MNXR20332_i (EC 5.3.3.8), encoded by MetaCyc_GJCW_4839_MONOMER.
- beta-D-glucose + a non glucosylated glucose acceptor ⇌ beta-D-glucoside + H2O in the intracellular. MNXR49061_i (EC 3.2.1.21), encoded by MetaCyc_GJCW_2943_MONOMER.
- H2O + a beta-D-galactoside ⇌ beta-D-galactose + a non galactosylated galactose acceptor in the intracellular. MNXR61701_i (EC 3.2.1.23), encoded by MetaCyc_GJCW_390_MONOMER.
- beta-D-galactose ⇌ alpha-D-galactose in the intracellular. MNXR8754_i (EC 5.1.3.3, 5.1.3.-), encoded by MetaCyc_GJCW_794_MONOMER or MetaCyc_GJCW_4873_MONOMER.
- stachyose + H2O ⇌ alpha-D-galactose + raffinose in the intracellular. MNXR21524_i (EC 3.2.1.22), encoded by MetaCyc_GJCW_5182_MONOMER.
- H2O + raffinose ⇌ sucrose + alpha-D-galactose in the intracellular. MNXR6513_i (EC 3.2.1.-, 3.2.1.22), encoded by MetaCyc_GJCW_5182_MONOMER.
- A + alpha-D-galactose ⇌ H2O + alpha-D-galactoside in the intracellular. MNXR62547_i (EC 3.2.1.22), encoded by MetaCyc_GJCW_5182_MONOMER.
- H(+) + alpha-D-galactose 1-phosphate(2-) + ADP ⇌ ATP + alpha-D-galactose in the intracellular. MNXR20373_i (EC 2.7.1.6), encoded by MetaCyc_GJCW_795_MONOMER.
- beta-D-fructofuranose + beta-D-glucose 6-phosphate(2-) ⇌ sucrose 6(F)-phosphate(2-) + H2O in the intracellular. MNXR19759_i (EC 3.2.1.26), encoded by MetaCyc_GJCW_3194_MONOMER.
- H2O + a pectin ⇌ methanol + a pectate in the intracellular. MNXR37225_i (EC 3.1.1.11), encoded by MetaCyc_GJCW_811_MONOMER.
- methanol + a homogalacturonan ⇌ methylesterified 1,4-α-D-galacturonosyl + H2O in the intracellular. MNXR22497_i (EC 3.1.1.11), encoded by MetaCyc_GJCW_811_MONOMER.
- H(+) + methanol + indole-3-acetate ⇌ methyl indole-3-acetate + H2O in the intracellular. MNXR21002_i (EC 3.1.1.1), encoded by MetaCyc_GJCW_4371_MONOMER.
- H2O + methyl (-)-jasmonate ⇌ H(+) + methanol + jasmonate in the intracellular. MNXR62209_i (EC 3.1.1.1), encoded by MetaCyc_GJCW_4371_MONOMER.
- H(+) + methanol + salicylate ⇌ methyl salicylate + H2O in the intracellular. MNXR24752_i (EC 3.1.1.1), encoded by MetaCyc_GJCW_4371_MONOMER.
- L-canavanine + fumarate(2-) ⇌ canavaninosuccinate in the intracellular. MNXR22505_i (EC 4.3.2.1), encoded by MetaCyc_GJCW_4959_MONOMER.
- isocitrate(3-) ⇌ citrate in the intracellular. citrate hydroxymutase (EC 4.2.1.3), encoded by ECO111_0119 or ECO111_0782 or ECO111_1657.
- (2S)-2-isopropylmalate(2-) ⇌ (2R,3S)-3-isopropylmalate(2-) in the intracellular. 3-isopropylmalate dehydratase (EC 4.2.1.33), encoded by ECO111_0075 or ECO111_0074.
- H(+) + phenol + sulfate ⇌ aryl sulfate + H2O in the intracellular. aryl-sulfate sulfohydrolase (EC 3.1.6.1), encoded by MetaCyc_GJCW_4659_MONOMER.
- H2O + a protein-L-tyrosine phosphate ⇌ a [protein]-L-tyrosine + phosphate in the intracellular. MNXR20666_i (EC 3.1.3.48), encoded by MetaCyc_GJCW_1129_MONOMER or MetaCyc_GJCW_2870_MONOMER.
- (S)-4,5-dihydroxypentane-2,3-dione ⇌ (2R,4S)-2-methyl-2,4-dihydroxydihydrofuran-3-one in the intracellular. MNXR62124_i, no gene assigned.
- H2O + (2R,4S)-2-methyl-2,4-dihydroxydihydrofuran-3-one ⇌ (2R,4S)-2-methyltetrahydrofuran-2,3,3,4-tetrol in the intracellular. MNXR62125_i, no gene assigned.
- CMP + H2O ⇌ cytidine + phosphate in the intracellular. RXN-14026, no gene assigned.
- H(+) + UDP-N-acetylmuramoyl-L-alanyl-D-gamma-glutamyl-meso-2,6-diaminoheptanedioate(4-) + ADP + phosphate ⇌ ATP + UDP-N-acetyl-alpha-D-muramate + L-Ala-D-Glu-meso-A2pm in the intracellular. MNXR56026_i (EC 6.3.2.-), encoded by MetaCyc_GJCW_5315_MONOMER.
- H(+) + D-glycero-beta-D-manno-heptose 1,7-bisphosphate + ADP ⇌ D-glycero-D-manno-heptose 7-phosphate + ATP in the intracellular. MNXR58824_i (EC 2.7.1.167), encoded by MetaCyc_GJCW_4010_MONOMER.
- sedoheptulose 7-phosphate(2-) ⇌ D-glycero-D-manno-heptose 7-phosphate in the intracellular. D-glycero-beta-D-manno-heptose-7-phosphate aldose-ketose-isomerase (EC 5.3.1.28), encoded by MetaCyc_GJCW_253_MONOMER.
- peptidylproline (ω = 180) ⇌ peptidylproline (ω = 0) in the intracellular. MNXR49336_i (EC 5.2.1.8), encoded by MetaCyc_GJCW_28_MONOMER or MetaCyc_GJCW_57_MONOMER or MetaCyc_GJCW_479_MONOMER or MetaCyc_GJCW_484_MONOMER or MetaCyc_GJCW_569_MONOMER or MetaCyc_GJCW_4304_MONOMER or MetaCyc_GJCW_4306_MONOMER or MetaCyc_GJCW_4323_MONOMER or MetaCyc_GJCW_4763_MONOMER or MetaCyc_GJCW_5289_MONOMER.
- a cis-Δ3-decenoyl-[acp] ⇌ a trans-Δ2-decenoyl-[acp] in the intracellular. MNXR20037_i (EC 5.3.3.14), encoded by MetaCyc_GJCW_1053_MONOMER.
- a peptidoglycan polymer ⇌ a peptidoglycan polymer with GlcNAc end + a peptidoglycan polymer with 1,6-anhydromuropeptide end in the intracellular. MNXR24217_i (EC 3.2.1.-), encoded by MetaCyc_GJCW_216_MONOMER or MetaCyc_GJCW_3538_MONOMER or MetaCyc_GJCW_3659_MONOMER or MetaCyc_GJCW_3845_MONOMER.
- H(+) + GMP(3-) + adenosylcobalamin 5'-phosphate ⇌ adenosylcobinamide-GDP + alpha-ribazole 5'-phosphate(2-) in the intracellular. MNXR11325_i (EC 2.7.8.26), encoded by MetaCyc_GJCW_2724_MONOMER.
- beta-lactam + H2O ⇌ a substituted β-amino acid in the intracellular. beta-Lactamhydrolase (EC 3.5.2.6), encoded by MetaCyc_GJCW_416_MONOMER or MetaCyc_GJCW_5257_MONOMER.
- DNA combined with exogenous DNA to form a recombinational junction ⇌ resolution of recombinational junction formation of two intact strands in the intracellular. MNXR19655_i (EC 3.1.22.4), encoded by MetaCyc_GJCW_823_MONOMER or MetaCyc_GJCW_1097_MONOMER or MetaCyc_GJCW_1471_MONOMER or MetaCyc_GJCW_1644_MONOMER or MetaCyc_GJCW_2015_MONOMER or MetaCyc_GJCW_2452_MONOMER or MetaCyc_GJCW_2677_MONOMER or MetaCyc_GJCW_3828_MONOMER.
- GlcNAc-1,6-anhMurNAc-L-Ala-γ-D-Glu-DAP-D-Ala + H2O ⇌ N-acetyl-β-D-glucosamine(anhydrous)-N-acetylmuramate + L-alanyl-gamma-D-glutamyl-meso-diaminopimelate-D-alanine in the intracellular. MNXR24228_i (EC 3.5.1.28), encoded by MetaCyc_GJCW_112_MONOMER or MetaCyc_GJCW_3266_MONOMER or MetaCyc_GJCW_3669_MONOMER or MetaCyc_GJCW_5238_MONOMER.
- N-acetyl-beta-D-glucosamine + 1,6-anhydro-N-acetyl-beta-muramate ⇌ N-acetyl-β-D-glucosamine(anhydrous)-N-acetylmuramate + H2O in the intracellular. MNXR63890_i (EC 3.2.1.52), encoded by MetaCyc_GJCW_1426_MONOMER.
- a mismatched DNA base pair ⇌ a properly matched DNA base pair in the intracellular. MNXR24145_i, encoded by MetaCyc_GJCW_3572_MONOMER or MetaCyc_GJCW_3684_MONOMER or MetaCyc_GJCW_5237_MONOMER.
- trehalose-cis-keto-mono-mycolate + phosphate ⇌ 6-O-cis-keto-mycolyl-trehalose-6-phosphate + H2O in the intracellular. MNXR24435_i (EC 3.1.3.12), encoded by MetaCyc_GJCW_2552_MONOMER.
- alpha,alpha'-trehalose 6-mycolate + phosphate ⇌ 6-O-mycolyl-trehalose-6-phosphate + H2O in the intracellular. MNXR24432_i (EC 3.1.3.12), encoded by MetaCyc_GJCW_2552_MONOMER.
- trehalose-trans-keto-mono-mycolate + phosphate ⇌ 6-O-trans-keto-mycolyl-trehalose-6-phosphate + H2O in the intracellular. MNXR24436_i (EC 3.1.3.12), encoded by MetaCyc_GJCW_2552_MONOMER.
- trehalose-cis-methoxy-mono-mycolate + phosphate ⇌ 6-O-cis-methoxy-mycolyl-trehalose-6-phosphate + H2O in the intracellular. MNXR24433_i (EC 3.1.3.12), encoded by MetaCyc_GJCW_2552_MONOMER.
- trehalose-trans-methoxy-mono-mycolate + phosphate ⇌ 6-O-trans-methoxy-mycolyl-trehalose-6-phosphate + H2O in the intracellular. MNXR24434_i (EC 3.1.3.12), encoded by MetaCyc_GJCW_2552_MONOMER.
- ATP + cob(I)yrinate a,c-diamide ⇌ adenosylcob(III)yrinate a,c-diamide + triphosphate(4-) in the intracellular. MNXR62102_i (EC 2.5.1.17), encoded by MetaCyc_GJCW_3281_MONOMER.
- H(+) + L-xylulose 5-phosphate(2-) + ADP ⇌ L-xylulose + ATP in the intracellular. MNXR5721_i (EC 2.7.1.53), encoded by MetaCyc_GJCW_4554_MONOMER.
- double-stranded DNA ⇌ a 5'-phosphomononucleotide + single-stranded DNA in the intracellular. MNXR63874_i (EC 3.1.11.-), encoded by MetaCyc_GJCW_2419_MONOMER.
- ADP + single-stranded DNA + phosphate ⇌ a supercoiled duplex DNA + ATP in the intracellular. MNXR63871_i, encoded by MetaCyc_GJCW_5901_MONOMER or MetaCyc_GJCW_888_MONOMER or MetaCyc_GJCW_1255_MONOMER or MetaCyc_GJCW_2449_MONOMER or MetaCyc_GJCW_2506_MONOMER or MetaCyc_GJCW_3604_MONOMER or MetaCyc_GJCW_4628_MONOMER or MetaCyc_GJCW_4817_MONOMER or MetaCyc_GJCW_5118_MONOMER.
- single-stranded DNA ⇌ a short RNA Segment in the intracellular. MNXR63873_i (EC 2.7.7.-), encoded by MetaCyc_GJCW_3014_MONOMER or MetaCyc_GJCW_4024_MONOMER.
- aldehydo-D-xylose ⇌ D-xylulose in the intracellular. MNXR32942_i (EC 5.3.1.5), encoded by MetaCyc_GJCW_4539_MONOMER.
- H(+) + D-xylulose 5-phosphate(2-) + ADP ⇌ ATP + D-xylulose in the intracellular. MNXR5372_i (EC 2.7.1.17), encoded by MetaCyc_GJCW_4538_MONOMER.
- a 23S rRNA pseudouridine746 ⇌ a 23S rRNA uridine746 in the intracellular. MNXR9194_i (EC 5.4.99.29), encoded by MetaCyc_GJCW_1528_MONOMER or MetaCyc_GJCW_3428_MONOMER or MetaCyc_GJCW_5030_MONOMER.
- a pseudouridine2605 in 23S rRNA ⇌ a 23S rRNA uridine2605 in the intracellular. MNXR9199_i (EC 5.4.99.22), encoded by MetaCyc_GJCW_1528_MONOMER or MetaCyc_GJCW_3428_MONOMER or MetaCyc_GJCW_5030_MONOMER.
- a 23S rRNA pseudouridine1911/1915/1917 ⇌ a 23S rRNA uridine1911/1915/1917 in the intracellular. MNXR21744_i (EC 5.4.99.23), encoded by MetaCyc_GJCW_1528_MONOMER or MetaCyc_GJCW_3428_MONOMER or MetaCyc_GJCW_5030_MONOMER.
- a 23S rRNA pseudouridine2457 ⇌ a 23S rRNA uridine2457 in the intracellular. MNXR9197_i (EC 5.4.99.20), encoded by MetaCyc_GJCW_1528_MONOMER or MetaCyc_GJCW_3428_MONOMER or MetaCyc_GJCW_5030_MONOMER.
- a 23S rRNA pseudouridine955/2504/2580 ⇌ a 23S rRNA uridine955/2504/2580 in the intracellular. MNXR21745_i (EC 5.4.99.24), encoded by MetaCyc_GJCW_1528_MONOMER or MetaCyc_GJCW_3428_MONOMER or MetaCyc_GJCW_5030_MONOMER.
- a 23S rRNA pseudouridine2604 ⇌ a uridine2604 in 23S rRNA in the intracellular. MNXR9198_i (EC 5.4.99.21), encoded by MetaCyc_GJCW_1528_MONOMER or MetaCyc_GJCW_3428_MONOMER or MetaCyc_GJCW_5030_MONOMER.
- a phosphorylated isocitrate dehydrogenase + ADP ⇌ an isocitrate dehydrogenase + ATP in the intracellular. MNXR20632_i (EC 2.7.11.5), encoded by MetaCyc_GJCW_5017_MONOMER.
- CoA + benzyl benzoate ⇌ benzoyl-CoA + benzyl alcohol in the intracellular. benzoyl-CoA:benzyl alcohol O-benzoyltransferase (EC 2.3.1.196), no gene assigned.
- H2O + benzoyl-CoA ⇌ H(+) + CoA + benzoate in the intracellular. MNXR9766_i (EC 3.1.2.23), no gene assigned.
- H2O + benzyl benzoate ⇌ H(+) + benzoate + benzyl alcohol in the intracellular. MNXR21353_i, no gene assigned.
- H2O + benzyl-6-hydroxy-2-cyclohexene-on-oyl ⇌ H(+) + benzyl alcohol + 6-hydroxy-2-cyclohexen-one-carboxylate in the intracellular. MNXR22022_i (EC 3.1.1.1), encoded by MetaCyc_GJCW_4371_MONOMER.
- H2O + salicyl-6-hydroxy-2-cyclohexene-on-oyl ⇌ H(+) + salicyl alcohol + 6-hydroxy-2-cyclohexen-one-carboxylate in the intracellular. MNXR22021_i (EC 3.1.1.1), encoded by MetaCyc_GJCW_4371_MONOMER.
- double-stranded DNA ⇌ a 5'-phosphooligonucleotide in the intracellular. MNXR63859_i (EC 3.1.11.5), encoded by MetaCyc_GJCW_3671_MONOMER or MetaCyc_GJCW_3672_MONOMER or MetaCyc_GJCW_3674_MONOMER.
- double-stranded DNA ⇌ a 5' phosphodinucleotide + a 5'-phosphooligonucleotide in the intracellular. MNXR61645_i (EC 3.1.21.1), encoded by MetaCyc_GJCW_879_MONOMER or MetaCyc_GJCW_1486_MONOMER or MetaCyc_GJCW_1795_MONOMER or MetaCyc_GJCW_2082_MONOMER or MetaCyc_GJCW_2483_MONOMER or MetaCyc_GJCW_3824_MONOMER or MetaCyc_GJCW_4834_MONOMER or MetaCyc_GJCW_5086_MONOMER or MetaCyc_GJCW_5439_MONOMER.
- a DNA containing pyrimidine dimer + H2O ⇌ a DNA containing abasic site in the intracellular. MNXR61737_i (EC 3.2.2.17), encoded by MetaCyc_GJCW_5000_MONOMER.
- H2O + 3-trans,5-cis-tetradecadienoyl-CoA ⇌ H(+) + CoA + 3-trans,5-cis-tetradecadienoate in the intracellular. MNXR63918_i (EC 3.1.2.-), encoded by MetaCyc_GJCW_495_MONOMER or MetaCyc_GJCW_774_MONOMER.
- alpha-L-fucopyranose ⇌ beta-L-fucose in the intracellular. MNXR24254_i (EC 5.1.3.-, 5.1.3.n2), encoded by MetaCyc_GJCW_3649_MONOMER.
- D-lyxose ⇌ D-ribulose in the intracellular. MNXR61924_i (EC 5.3.1.3), encoded by MetaCyc_GJCW_3647_MONOMER.
- H(+) + D-ribulose 5-phosphate(2-) + ADP ⇌ ATP + D-ribulose in the intracellular. MNXR4586_i (EC 2.7.1.16, 2.7.1.47), no gene assigned.
- 2 H(+) + N-ethylmaleimide ⇌ N-ethylsuccinimide in the intracellular. MNXR24195_i (EC 1.-.-.-), encoded by MetaCyc_GJCW_2179_MONOMER.
- H2O + 1,6-anhydro-N-acetyl-beta-muramate + ATP ⇌ H(+) + N-acetyl-beta-muramate 6-phosphate + ADP in the intracellular. ATP:1,6-anhydro-N-acetylmuramate 6-phosphotransferase (EC 2.7.1.170), encoded by MetaCyc_GJCW_2169_MONOMER.
- 4 H(+) + a trans2,cis-5-dienoyl-CoA ⇌ a trans3,cis-5-dienoyl-CoA in the intracellular. MNXR62615_i (EC 5.3.3.8), encoded by MetaCyc_GJCW_4839_MONOMER.
- trans-dodec-2-enoyl-CoA(4-) ⇌ cis-dodec-3-enoyl-CoA(4-) in the intracellular. 3-cis-Dodecenoyl-CoA delta3-cis-delta2-trans-isomerase (EC 5.3.3.8), encoded by MetaCyc_GJCW_4839_MONOMER.
- an epoxyqueuosine34 in tRNA ⇌ queuosine at position 34 of a tRNA in the intracellular. MNXR49556_i, encoded by MetaCyc_GJCW_5241_MONOMER.
- 3-trans,5-cis-tetradecadienoyl-CoA ⇌ 2-trans,5-cis-tetradecadienoyl-CoA in the intracellular. MNXR63919_i, encoded by MetaCyc_GJCW_4839_MONOMER.
- H2O + 2-trans,5-cis-tetradecadienoyl-CoA ⇌ 3-hydroxy-5-cis-tetradecenoyl-CoA in the intracellular. MNXR24269_i, encoded by MetaCyc_GJCW_1835_MONOMER or MetaCyc_GJCW_4839_MONOMER.
- ferric (2,3-dihydroxybenzoylserine)3 ⇌ ferric enterobactin + H2O in the intracellular. MNXR24355_i, encoded by MetaCyc_GJCW_627_MONOMER.
- 3 H2O + enterobactin ⇌ 3 H(+) + 3 N-(2,3-dihydroxybenzoyl)-L-serinate in the intracellular. MNXR1900_i, encoded by MetaCyc_GJCW_627_MONOMER.
- H2O + peptidoglycan D-alanyl-DAP crosslink ⇌ peptidoglycan tetrapeptide, glycan chain 1 + peptidoglycan tetrapeptide, glycan chain 2 in the intracellular. MNXR49853_i (EC 3.4.-.-), encoded by MetaCyc_GJCW_2945_MONOMER or MetaCyc_GJCW_3171_MONOMER or MetaCyc_GJCW_4355_MONOMER.
- H(+) + dTDP + alpha-D-FucNAc4-(1->4)-beta-D-ManNAcA-(1->4)-D-GlcNAc-undecaprenyl diphosphate ⇌ beta-D-ManNAcA-(1->4)-alpha-D-GlcNAc-1-diphospho-ditrans,octacis-undecaprenol + dTDP-4-acetamido-4,6-dideoxy-D-galactose in the intracellular. MNXR61951_i (EC 2.4.1.-), encoded by MetaCyc_GJCW_4781_MONOMER.
- beta-L-rhamnopyranose ⇌ alpha-L-rhamnopyranose in the intracellular. MNXR24256_i (EC 5.1.3.-, 5.1.3.n3), encoded by MetaCyc_GJCW_4898_MONOMER.
- AMP + RNase II substrate with no poly-A tail ⇌ RNase II poly-A substrate mRNA in the intracellular. MNXR24324_i (EC 3.1.13.1), encoded by MetaCyc_GJCW_1720_MONOMER or MetaCyc_GJCW_2181_MONOMER or MetaCyc_GJCW_4208_MONOMER.
- L-alanyl-D-glutamate ⇌ L-alanyl-L-glutamate in the intracellular. MNXR24231_i (EC 5.1.1.-, 5.1.1.n1), encoded by MetaCyc_GJCW_1761_MONOMER.
- H2O + 5-chloro-4-hydroxy-2-oxopentanoate ⇌ 5-chloro-5-deoxy-D-ribonate in the intracellular. MNXR21669_i (EC 4.2.1.-), encoded by MetaCyc_GJCW_4759_MONOMER.
- a protein with correct disulfide bonds ⇌ a protein with incorrect disulfide bonds in the intracellular. MNXR20038_i (EC 5.3.4.1), encoded by MetaCyc_GJCW_649_MONOMER or MetaCyc_GJCW_3759_MONOMER or MetaCyc_GJCW_4853_MONOMER.
- H(+) + ADP + an N-acyl-D-mannosamine 6-phosphate ⇌ ATP + an N-acyl-D-mannosamine in the intracellular. MNXR20574_i (EC 2.7.1.60), encoded by MetaCyc_GJCW_4184_MONOMER.
- H2O + phosphatidylglycerophosphate (1-octadecenoyl(9Z), 2-palmitoyl) ⇌ phosphate + 1-18:1-2-16:0-phosphatidylglycerol in the intracellular. MNXR62919_i (EC 3.1.3.27), encoded by MetaCyc_GJCW_458_MONOMER or MetaCyc_GJCW_1710_MONOMER.
- H2O + a (1→4)-β-D-xylan ⇌ xylotetraose in the intracellular. MNXR61727_i (EC 3.2.1.8), encoded by MetaCyc_GJCW_4702_MONOMER.
- H2O + xylotetraose ⇌ beta-D-xylose in the intracellular. MNXR61705_i (EC 3.2.1.37), encoded by MetaCyc_GJCW_2943_MONOMER.
- D-arabinose 5-phosphate ⇌ D-ribulose 5-phosphate(2-) in the intracellular. D-arabinose-5-phosphate aldose-ketose-isomerase (EC 5.3.1.13), encoded by MetaCyc_GJCW_4163_MONOMER.
- H(+) + H2O + guanidine + (S)-1-pyrroline-5-carboxylate ⇌ H(+) + N(omega)-hydroxyarginine in the intracellular. MNXR9565_i (EC 1.14.11.34), no gene assigned.
- CoA + VC0771-MONOMER ⇌ CPLX-7944 + adenosine 3',5'-bisphosphate in the intracellular. MNXR21150_i, encoded by MetaCyc_GJCW_625_MONOMER or MetaCyc_GJCW_4695_MONOMER.
- CoA + an apo aryl-carrier protein + APO-ENTB ⇌ ENTB-CPLX + a holo aryl-carrier protein + adenosine 3',5'-bisphosphate in the intracellular. MNXR20334_i, encoded by MetaCyc_GJCW_625_MONOMER or MetaCyc_GJCW_4695_MONOMER.
- H2O + adenosylcobalamin 5'-phosphate ⇌ adenosylcobalamin + phosphate in the intracellular. MNXR9339_i (EC 3.1.3.73), encoded by MetaCyc_GJCW_681_MONOMER.
- H(+) + D-hexose 6-phosphate + ADP ⇌ D-hexose + ATP in the intracellular. ATP:D-hexose 6-phosphotransferase (EC 2.7.1.1), encoded by MetaCyc_GJCW_3221_MONOMER.
- 2 H(+) + (E)-cinnamoyl-CoA(4-) ⇌ 3-phenylpropionyl-CoA in the intracellular. MNXR62091_i, no gene assigned.
- H(+) + L-xylulose 5-phosphate(2-) + ADP ⇌ L(or D)-ribulose + ATP in the intracellular. MNXR62122_i (EC 2.7.1.16), encoded by MetaCyc_GJCW_65_MONOMER.
- H(+) + ADP + L-ribulose 5-phosphate(2-) ⇌ ATP + L-ribulose in the intracellular. MNXR5448_i (EC 2.7.1.16), no gene assigned.
- L-ribulose ⇌ L-arabinopyranose in the intracellular. MNXR5440_i (EC 5.3.1.4), encoded by MetaCyc_GJCW_64_MONOMER.
- a tRNA pseudouridine55 ⇌ a tRNA uridine55 in the intracellular. MNXR9190_i (EC 5.4.99.25), encoded by MetaCyc_GJCW_3161_MONOMER or MetaCyc_GJCW_3635_MONOMER or MetaCyc_GJCW_4129_MONOMER.
- a tRNA pseudouridine65 ⇌ a tRNA uridine65 in the intracellular. MNXR9191_i (EC 5.4.99.26), encoded by MetaCyc_GJCW_3635_MONOMER or MetaCyc_GJCW_4129_MONOMER.
- H2O + crotonobetainyl-CoA ⇌ L-carnitinyl-CoA in the intracellular. MNXR61895_i (EC 4.2.1.-), encoded by MetaCyc_GJCW_37_MONOMER.
- a tRNA pseudouridine13 ⇌ a tRNA uridine13 in the intracellular. MNXR9192_i (EC 5.4.99.27), encoded by MetaCyc_GJCW_3635_MONOMER or MetaCyc_GJCW_4129_MONOMER.
- a tRNA pseudouridine38-40 ⇌ a tRNA uridine38-40 in the intracellular. MNXR48354_i (EC 5.4.99.12), encoded by MetaCyc_GJCW_3635_MONOMER or MetaCyc_GJCW_4129_MONOMER.
- a tRNA pseudouridine32 ⇌ a tRNA uridine32 in the intracellular. MNXR9193_i (EC 5.4.99.28), encoded by MetaCyc_GJCW_3635_MONOMER or MetaCyc_GJCW_4129_MONOMER.
- H2O + Asn-tRNA(Asn) ⇌ 2 H(+) + L-asparagine zwitterion + tRNA(Asn) in the intracellular. MNXR62606_i (EC 3.1.1.29), encoded by MetaCyc_GJCW_1579_MONOMER.
- H2O + N-substituted aminoacyl-tRNA ⇌ an N-substituted amino acid + polynucleotide in the intracellular. MNXR61873_i (EC 3.1.1.29), encoded by MetaCyc_GJCW_1579_MONOMER.
- Leu-tRNA(Leu) + protein polypeptide chain ⇌ L-leucyl-protein + polynucleotide in the intracellular. L-Leucyl-tRNA:protein leucyltransferase (EC 2.3.2.6), encoded by MetaCyc_GJCW_984_MONOMER.
- polynucleotide ⇌ tRNA containing 5,6-dihydrouridine in the intracellular. MNXR63853_i, encoded by MetaCyc_GJCW_2950_MONOMER or MetaCyc_GJCW_4229_MONOMER or MetaCyc_GJCW_5115_MONOMER.
- a peptidyl aminoacyl tRNA + polynucleotide ⇌ a peptidyl tRNA + alpha-aminoacyl-tRNA in the intracellular. MNXR62063_i (EC 2.3.2.12), encoded by MetaCyc_GJCW_88_MONOMER or MetaCyc_GJCW_678_MONOMER or MetaCyc_GJCW_3346_MONOMER.
- an insertion sequence element IS30 ⇌ an insertion sequence IS30 with integrated transposon in the intracellular. MNXR24206_i (EC 2.7.7.-), encoded by MetaCyc_GJCW_5602_MONOMER.
- a DNA segment ⇌ a DNA segment in reverse orientation in the intracellular. MNXR24194_i (EC 5.99.1.-), encoded by MetaCyc_GJCW_5532_MONOMER.
- H(+) + N-acetyl-D-glucosamine 6-phosphate + ADP ⇌ N-acetyl-beta-D-glucosamine + ATP in the intracellular. MNXR20567_i (EC 2.7.1.59), encoded by MetaCyc_GJCW_1438_MONOMER.
- D-galacturonate ⇌ D-tagaturonate in the intracellular. MNXR2850_i (EC 5.3.1.12), encoded by MetaCyc_GJCW_4051_MONOMER.
- H2O + an N-acetyl-D-galactosalaminyl-[glycoprotein] ⇌ Polysaccharide + N-acetyl-beta-D-galactosamine in the intracellular. MNXR62415_i (EC 3.2.1.52), encoded by MetaCyc_GJCW_1426_MONOMER.
- an N-acetyl-β-D-hexosaminide + H2O ⇌ an N-acetyl-β-D-hexosamine + A in the intracellular. MNXR61712_i (EC 3.2.1.52), encoded by MetaCyc_GJCW_1426_MONOMER.
- A + alpha-D-mannose ⇌ H2O + alpha-D-mannoside in the intracellular. MNXR61702_i (EC 3.2.1.24), encoded by MetaCyc_GJCW_2443_MONOMER.
- GMP(3-) + N(alpha)-acetyl-L-lysine methyl ester ⇌ N(epsilon)-(5'-guanylyl)-N(alpha)-acetyl-L-lysine methyl ester + H2O in the intracellular. MNXR63869_i (EC 3.9.1.-), encoded by MetaCyc_GJCW_1422_MONOMER.
- (6R)-5,10-methenyltetrahydrofolate + ADP + phosphate ⇌ (6S)-5-formyltetrahydrofolate(2-) + ATP in the intracellular. MNXR2316_i (EC 6.3.3.2), encoded by MetaCyc_GJCW_3778_MONOMER.
- H2O + 1D-myo-inositol (2) monophosphate ⇌ myo-inositol + phosphate in the intracellular. MNXR63326_i, no gene assigned.
- myo-inositol + phosphate ⇌ 1D-myo-inositol (5)-monophosphate + H2O in the intracellular. MNXR62244_i (EC 3.1.3.25), encoded by MetaCyc_GJCW_1149_MONOMER.
- H2O + 1D-myo-inositol 6-phosphate(2-) ⇌ myo-inositol + phosphate in the intracellular. MNXR58022_i (EC 3.1.3.25), encoded by MetaCyc_GJCW_1149_MONOMER.
- H2O + myo-inositol monophosphate ⇌ myo-inositol + phosphate in the intracellular. MNXR37344_i (EC 3.1.3.25), encoded by MetaCyc_GJCW_1149_MONOMER.
- ADP + phosphate + 4-(2'-carboxyphenyl)-4-oxobutyryl-CoA ⇌ CoA + 2-succinatobenzoate + ATP in the intracellular. MNXR37688_i (EC 6.2.1.26), encoded by MetaCyc_GJCW_3106_MONOMER.
- H(+) + 3-isopropenyl-6-oxoheptanoate ⇌ 7-hydroxy-4-isopropenyl-7-methyloxepan-2-one in the intracellular. MNXR24096_i (EC 1.14.13.105), no gene assigned.
- (S)-4,5-dihydroxypentane-2,3-dione ⇌ (2S,4S)-2-methyl-2,4-dihydroxydihydrofuran-3-one in the intracellular. MNXR20792_i, no gene assigned.
- H2O + (2S,4S)-2-methyl-2,4-dihydroxydihydrofuran-3-one ⇌ (2S,4S)-2-methyl-2,3,3,4-tetrahydroxytetrahydrofuran in the intracellular. MNXR20794_i, no gene assigned.
- a DNA containing 6-O-methylguanine + peptidyl-cysteine ⇌ DNA (without 6-O-methylguanine) + a protein-S-methyl-L-cysteine in the intracellular. MNXR61487_i (EC 2.1.1.63), encoded by MetaCyc_GJCW_1772_MONOMER or MetaCyc_GJCW_3044_MONOMER.
- 2-acylglycerol ⇌ a monoacylglycerol in the intracellular. MNXR63184_i, no gene assigned.
- (Z)-but-2-ene-1,2,3-tricarboxylate ⇌ trans-2-methylaconitate in the intracellular. MNXR23552_i, no gene assigned.
- an AP(apurinic or apyrimidinic) site created by glycosylic bond cleavage ⇌ AP site removed from DNA in the intracellular. MNXR19648_i (EC 3.1.21.2), encoded by MetaCyc_GJCW_2969_MONOMER.
- H(+) + an aminated amine donor + vanillin ⇌ vanillylamine + a deaminated amine donor in the intracellular. MNXR63637_i (EC 2.6.1.-), encoded by MetaCyc_GJCW_1883_MONOMER or MetaCyc_GJCW_3133_MONOMER or MetaCyc_GJCW_3211_MONOMER or MetaCyc_GJCW_5394_MONOMER.
- ATP + double-stranded DNA ⇌ a negatively supercoiled DNA + ADP + phosphate in the intracellular. MNXR61838_i (EC 5.99.1.3), encoded by MetaCyc_GJCW_3078_MONOMER or MetaCyc_GJCW_4682_MONOMER.
- a negatively supercoiled DNA ⇌ a relaxed DNA in the intracellular. MNXR20040_i (EC 5.99.1.2), encoded by MetaCyc_GJCW_2337_MONOMER or MetaCyc_GJCW_3978_MONOMER or MetaCyc_GJCW_3986_MONOMER or MetaCyc_GJCW_4252_MONOMER.
- glycine + L-tyrosine zwitterion + L-aspartate(1-) + L-lysinium(1+) + L-threonine zwitterion + L-isoleucine zwitterion + L-leucine zwitterion + L-valine zwitterion + L-argininium(1+) + L-asparagine zwitterion + glutamate(1-) + L-glutamine zwitterion + L-proline + L-histidine zwitterion + L-alanine zwitterion + L-serine + L-cysteine zwitterion + L-methionine zwitterion + L-phenylalanine + L-tryptophan zwitterion + AMP + GMP(3-) + CMP + UMP(2-) + dAMP + dGMP(2-) + dCMP(2-) + dTMP + glycogen + ATP → ADP + phosphate + biomass in the biomass. BIOMASS_REACTION, no gene assigned.
- ATP + protein polypeptide chain ⇌ a phosphoprotein + ADP in the intracellular. ATP:protein phosphotransferase (EC 2.7.1.13, 2.7.11.1, 2.7.11.10, 2.7.11.11, 2.7.11.12, 2.7.11.13, 2.7.11.17, 2.7.11.21, 2.7.11.22, 2.7.11.24, 2.7.11.25, 2.7.11.30, 2.7.11.8, 2.7.11.9, 2.7.12.1, 2.7.12.2), encoded by MetaCyc_GJCW_1169_MONOMER or MetaCyc_GJCW_3785_MONOMER.
- H2O + a phosphoprotein ⇌ protein polypeptide chain + phosphate in the intracellular. Phosphoprotein phosphohydrolase (EC 3.1.3.16), encoded by MetaCyc_GJCW_1854_MONOMER or MetaCyc_GJCW_2411_MONOMER or MetaCyc_GJCW_3573_MONOMER.
- ATP + long chain polyphosphate ⇌ long chain polyphosphate + ADP in the intracellular. MNXR20651_i (EC 2.7.4.1), encoded by MetaCyc_GJCW_3327_MONOMER.
- polypeptide ⇌ 2 polypeptide in the intracellular. MNXR19827_i (EC 3.4.11.-, 3.4.11.2, 3.4.21.-), encoded by MetaCyc_GJCW_5849_MONOMER or MetaCyc_GJCW_5770_MONOMER or MetaCyc_GJCW_164_MONOMER or MetaCyc_GJCW_2519_MONOMER or MetaCyc_GJCW_4196_MONOMER or MetaCyc_GJCW_4197_MONOMER.